Metabolic pathways - Flavobacterium enshiense (part 1 of 5)
KEGG pathway feh01100
Organism: Flavobacterium enshiense (Prokaryotes > Bacteria > Bacteroidota > Flavobacterium)
Projected from a reference pathway through KEGG orthologs, so not all of it need apply to this organism.
Class: Pathway map

[Fatty acid biosynthesis, elongation (module M00083, complete in this genome)]
(1) Acetyl-[acyl-carrier protein] + Malonyl-[acyl-carrier protein] <=> Acetoacetyl-[acp]. Acetyl-[acyl-carrier protein] + Malonyl-[acyl-carrier protein] <=> Acetoacetyl-[acp] + CO2 + Acyl-carrier protein (R04355, EC 2.3.1.179, 2.3.1.41). Catalysed by 3-oxoacyl-[acyl-carrier-protein] synthase I: LZF87_02200, LZF87_02215, LZF87_02275; 3-oxoacyl-[acyl-carrier-protein] synthase II: fabF (LZF87_04000).
(2) Acetoacetyl-[acp] <=> (3R)-3-Hydroxybutanoyl-[acyl-carrier protein]. (3R)-3-Hydroxybutanoyl-[acyl-carrier protein] + NADP+ <=> Acetoacetyl-[acp] + NADPH + H+ (R04533, EC 1.1.1.100). Catalysed by 3-oxoacyl-[acyl-carrier protein] reductase: fabG (LZF87_02280), fabG (LZF87_10625).
(3) (3R)-3-Hydroxybutanoyl-[acyl-carrier protein] <=> But-2-enoyl-[acyl-carrier protein]. (3R)-3-Hydroxybutanoyl-[acyl-carrier protein] <=> But-2-enoyl-[acyl-carrier protein] + H2O (R04428, EC 4.2.1.59). Catalysed by 3-hydroxyacyl-[acyl-carrier-protein] dehydratase: LZF87_02170; UDP-3-O-[3-hydroxymyristoyl] N-acetylglucosamine deacetylase / 3-hydroxyacyl-[acyl-carrier-protein] dehydratase: LZF87_10680.
(4) But-2-enoyl-[acyl-carrier protein] <=> Butyryl-[acp]. Butyryl-[acp] + NAD+ <=> But-2-enoyl-[acyl-carrier protein] + NADH + H+ (R04429, EC 1.3.1.9). Catalysed by enoyl-[acyl-carrier protein] reductase / trans-2-enoyl-CoA reductase (NAD+): LZF87_12265; enoyl-[acyl-carrier protein] reductase II: LZF87_13535.
(5) Butyryl-[acp] + Malonyl-[acyl-carrier protein] <=> 3-Oxohexanoyl-[acp]. Butyryl-[acp] + Malonyl-[acyl-carrier protein] <=> 3-Oxohexanoyl-[acp] + CO2 + Acyl-carrier protein (R04952, EC 2.3.1.179, 2.3.1.41). Catalysed by 3-oxoacyl-[acyl-carrier-protein] synthase I: LZF87_02200, LZF87_02215, LZF87_02275; 3-oxoacyl-[acyl-carrier-protein] synthase II: fabF.
(6) 3-Oxohexanoyl-[acp] <=> (3R)-3-Hydroxyhexanoyl-[acyl-carrier protein]. (3R)-3-Hydroxyhexanoyl-[acyl-carrier protein] + NADP+ <=> 3-Oxohexanoyl-[acp] + NADPH + H+ (R04953, EC 1.1.1.100). Catalysed by 3-oxoacyl-[acyl-carrier protein] reductase: fabG.
(7) (3R)-3-Hydroxyhexanoyl-[acyl-carrier protein] <=> trans-Hex-2-enoyl-[acp]. (3R)-3-Hydroxyhexanoyl-[acyl-carrier protein] <=> trans-Hex-2-enoyl-[acp] + H2O (R04954, EC 4.2.1.59). Catalysed by 3-hydroxyacyl-[acyl-carrier-protein] dehydratase: LZF87_02170; UDP-3-O-[3-hydroxymyristoyl] N-acetylglucosamine deacetylase / 3-hydroxyacyl-[acyl-carrier-protein] dehydratase: LZF87_10680.
(8) trans-Hex-2-enoyl-[acp] <=> Hexanoyl-[acp]. Hexanoyl-[acp] + NAD+ <=> trans-Hex-2-enoyl-[acp] + NADH + H+ (R04955, EC 1.3.1.9). Catalysed by enoyl-[acyl-carrier protein] reductase / trans-2-enoyl-CoA reductase (NAD+): LZF87_12265; enoyl-[acyl-carrier protein] reductase II: LZF87_13535.
(9) Hexanoyl-[acp] + Malonyl-[acyl-carrier protein] <=> 3-Oxooctanoyl-[acp]. Hexanoyl-[acp] + Malonyl-[acyl-carrier protein] <=> 3-Oxooctanoyl-[acp] + CO2 + Acyl-carrier protein (R04957, EC 2.3.1.179, 2.3.1.41). Catalysed by 3-oxoacyl-[acyl-carrier-protein] synthase I: LZF87_02200, LZF87_02215, LZF87_02275; 3-oxoacyl-[acyl-carrier-protein] synthase II: fabF.
(10) 3-Oxooctanoyl-[acp] <=> (3R)-3-Hydroxyoctanoyl-[acyl-carrier protein]. (3R)-3-Hydroxyoctanoyl-[acyl-carrier protein] + NADP+ <=> 3-Oxooctanoyl-[acp] + NADPH + H+ (R04536, EC 1.1.1.100). Catalysed by 3-oxoacyl-[acyl-carrier protein] reductase: fabG.
(11) (3R)-3-Hydroxyoctanoyl-[acyl-carrier protein] <=> trans-Oct-2-enoyl-[acp]. (3R)-3-Hydroxyoctanoyl-[acyl-carrier protein] <=> trans-Oct-2-enoyl-[acp] + H2O (R04537, EC 4.2.1.59). Catalysed by 3-hydroxyacyl-[acyl-carrier-protein] dehydratase: LZF87_02170; UDP-3-O-[3-hydroxymyristoyl] N-acetylglucosamine deacetylase / 3-hydroxyacyl-[acyl-carrier-protein] dehydratase: LZF87_10680.
(12) trans-Oct-2-enoyl-[acp] <=> Octanoyl-[acp]. Octanoyl-[acp] + NAD+ <=> trans-Oct-2-enoyl-[acp] + NADH + H+ (R04958, EC 1.3.1.9). Catalysed by enoyl-[acyl-carrier protein] reductase / trans-2-enoyl-CoA reductase (NAD+): LZF87_12265; enoyl-[acyl-carrier protein] reductase II: LZF87_13535.
(13) Octanoyl-[acp] + Malonyl-[acyl-carrier protein] <=> 3-Oxodecanoyl-[acp]. Octanoyl-[acp] + Malonyl-[acyl-carrier protein] <=> 3-Oxodecanoyl-[acp] + CO2 + Acyl-carrier protein (R04960, EC 2.3.1.179, 2.3.1.41). Catalysed by 3-oxoacyl-[acyl-carrier-protein] synthase I: LZF87_02200, LZF87_02215, LZF87_02275; 3-oxoacyl-[acyl-carrier-protein] synthase II: fabF.
(14) 3-Oxodecanoyl-[acp] <=> (3R)-3-Hydroxydecanoyl-[acyl-carrier protein]. (3R)-3-Hydroxydecanoyl-[acyl-carrier protein] + NADP+ <=> 3-Oxodecanoyl-[acp] + NADPH (R04534, EC 1.1.1.100). Catalysed by 3-oxoacyl-[acyl-carrier protein] reductase: fabG.
(15) (3R)-3-Hydroxydecanoyl-[acyl-carrier protein] <=> trans-Dec-2-enoyl-[acp]. (3R)-3-Hydroxydecanoyl-[acyl-carrier protein] <=> trans-Dec-2-enoyl-[acp] + H2O (R04535, EC 4.2.1.59). Catalysed by 3-hydroxyacyl-[acyl-carrier-protein] dehydratase: LZF87_02170; UDP-3-O-[3-hydroxymyristoyl] N-acetylglucosamine deacetylase / 3-hydroxyacyl-[acyl-carrier-protein] dehydratase: LZF87_10680.
(16) trans-Dec-2-enoyl-[acp] <=> Decanoyl-[acp]. Decanoyl-[acp] + NAD+ <=> trans-Dec-2-enoyl-[acp] + NADH + H+ (R04961, EC 1.3.1.9). Catalysed by enoyl-[acyl-carrier protein] reductase / trans-2-enoyl-CoA reductase (NAD+): LZF87_12265; enoyl-[acyl-carrier protein] reductase II: LZF87_13535.
(17) Decanoyl-[acp] + Malonyl-[acyl-carrier protein] <=> 3-Oxododecanoyl-[acp]. Decanoyl-[acp] + Malonyl-[acyl-carrier protein] <=> 3-Oxododecanoyl-[acp] + CO2 + Acyl-carrier protein (R04963, EC 2.3.1.179, 2.3.1.41). Catalysed by 3-oxoacyl-[acyl-carrier-protein] synthase I: LZF87_02200, LZF87_02215, LZF87_02275; 3-oxoacyl-[acyl-carrier-protein] synthase II: fabF.
(18) 3-Oxododecanoyl-[acp] <=> (3R)-3-Hydroxydodecanoyl-[acyl-carrier protein]. (3R)-3-Hydroxydodecanoyl-[acyl-carrier protein] + NADP+ <=> 3-Oxododecanoyl-[acp] + NADPH + H+ (R04964, EC 1.1.1.100). Catalysed by 3-oxoacyl-[acyl-carrier protein] reductase: fabG.
(19) (3R)-3-Hydroxydodecanoyl-[acyl-carrier protein] <=> trans-Dodec-2-enoyl-[acp]. (3R)-3-Hydroxydodecanoyl-[acyl-carrier protein] <=> trans-Dodec-2-enoyl-[acp] + H2O (R04965, EC 4.2.1.59). Catalysed by 3-hydroxyacyl-[acyl-carrier-protein] dehydratase: LZF87_02170; UDP-3-O-[3-hydroxymyristoyl] N-acetylglucosamine deacetylase / 3-hydroxyacyl-[acyl-carrier-protein] dehydratase: LZF87_10680.
(20) trans-Dodec-2-enoyl-[acp] <=> Dodecanoyl-[acyl-carrier protein]. Dodecanoyl-[acyl-carrier protein] + NAD+ <=> trans-Dodec-2-enoyl-[acp] + NADH + H+ (R04724, EC 1.3.1.9). Catalysed by enoyl-[acyl-carrier protein] reductase / trans-2-enoyl-CoA reductase (NAD+): LZF87_12265; enoyl-[acyl-carrier protein] reductase II: LZF87_13535.
(21) Dodecanoyl-[acyl-carrier protein] + Malonyl-[acyl-carrier protein] <=> 3-Oxotetradecanoyl-[acp]. Dodecanoyl-[acyl-carrier protein] + Malonyl-[acyl-carrier protein] <=> 3-Oxotetradecanoyl-[acp] + CO2 + Acyl-carrier protein (R04726, EC 2.3.1.179, 2.3.1.41). Catalysed by 3-oxoacyl-[acyl-carrier-protein] synthase I: LZF87_02200, LZF87_02215, LZF87_02275; 3-oxoacyl-[acyl-carrier-protein] synthase II: fabF.
(22) 3-Oxotetradecanoyl-[acp] <=> (3R)-3-Hydroxytetradecanoyl-[acyl-carrier protein]. (3R)-3-Hydroxytetradecanoyl-[acyl-carrier protein] + NADP+ <=> 3-Oxotetradecanoyl-[acp] + NADPH + H+ (R04566, EC 1.1.1.100). Catalysed by 3-oxoacyl-[acyl-carrier protein] reductase: fabG.
(23) (3R)-3-Hydroxytetradecanoyl-[acyl-carrier protein] <=> trans-Tetradec-2-enoyl-[acp]. (3R)-3-Hydroxytetradecanoyl-[acyl-carrier protein] <=> trans-Tetradec-2-enoyl-[acp] + H2O (R04568, EC 4.2.1.59). Catalysed by 3-hydroxyacyl-[acyl-carrier-protein] dehydratase: LZF87_02170; UDP-3-O-[3-hydroxymyristoyl] N-acetylglucosamine deacetylase / 3-hydroxyacyl-[acyl-carrier-protein] dehydratase: LZF87_10680.
(24) trans-Tetradec-2-enoyl-[acp] <=> Tetradecanoyl-[acp]. Tetradecanoyl-[acp] + NAD+ <=> trans-Tetradec-2-enoyl-[acp] + NADH + H+ (R04966, EC 1.3.1.9). Catalysed by enoyl-[acyl-carrier protein] reductase / trans-2-enoyl-CoA reductase (NAD+): LZF87_12265; enoyl-[acyl-carrier protein] reductase II: LZF87_13535.
(25) Tetradecanoyl-[acp] + Malonyl-[acyl-carrier protein] <=> 3-Oxohexadecanoyl-[acp]. Tetradecanoyl-[acp] + Malonyl-[acyl-carrier protein] <=> 3-Oxohexadecanoyl-[acp] + CO2 + Acyl-carrier protein (R04968, EC 2.3.1.179, 2.3.1.41). Catalysed by 3-oxoacyl-[acyl-carrier-protein] synthase I: LZF87_02200, LZF87_02215, LZF87_02275; 3-oxoacyl-[acyl-carrier-protein] synthase II: fabF.
(26) 3-Oxohexadecanoyl-[acp] <=> (3R)-3-Hydroxypalmitoyl-[acyl-carrier protein]. (3R)-3-Hydroxypalmitoyl-[acyl-carrier protein] + NADP+ <=> 3-Oxohexadecanoyl-[acp] + NADPH + H+ (R04543, EC 1.1.1.100). Catalysed by 3-oxoacyl-[acyl-carrier protein] reductase: fabG.
(27) (3R)-3-Hydroxypalmitoyl-[acyl-carrier protein] <=> trans-Hexadec-2-enoyl-[acp]. (3R)-3-Hydroxypalmitoyl-[acyl-carrier protein] <=> trans-Hexadec-2-enoyl-[acp] + H2O (R04544, EC 4.2.1.59). Catalysed by 3-hydroxyacyl-[acyl-carrier-protein] dehydratase: LZF87_02170; UDP-3-O-[3-hydroxymyristoyl] N-acetylglucosamine deacetylase / 3-hydroxyacyl-[acyl-carrier-protein] dehydratase: LZF87_10680.
(28) trans-Hexadec-2-enoyl-[acp] <=> Hexadecanoyl-[acp]. Hexadecanoyl-[acp] + NAD+ <=> trans-Hexadec-2-enoyl-[acp] + NADH + H+ (R04969, EC 1.3.1.9). Catalysed by enoyl-[acyl-carrier protein] reductase / trans-2-enoyl-CoA reductase (NAD+): LZF87_12265; enoyl-[acyl-carrier protein] reductase II: LZF87_13535.

[De novo purine biosynthesis, PRPP + glutamine => IMP (module M00048, complete in this genome)]
(1) 5-Phospho-alpha-D-ribose 1-diphosphate + L-Glutamine <=> 5-Phosphoribosylamine. 5-Phosphoribosylamine + Diphosphate + L-Glutamate <=> L-Glutamine + 5-Phospho-alpha-D-ribose 1-diphosphate + H2O (R01072, EC 2.4.2.14). Catalysed by amidophosphoribosyltransferase: LZF87_04030.
(2) 5-Phosphoribosylamine <=> 5'-Phosphoribosylglycinamide. ATP + 5-Phosphoribosylamine + Glycine <=> ADP + Orthophosphate + 5'-Phosphoribosylglycinamide (R04144, EC 6.3.4.13). Catalysed by phosphoribosylamine---glycine ligase: purD (LZF87_03395).
(3) 5'-Phosphoribosylglycinamide <=> 5'-Phosphoribosyl-N-formylglycinamide. 10-Formyltetrahydrofolate + 5'-Phosphoribosylglycinamide <=> Tetrahydrofolate + 5'-Phosphoribosyl-N-formylglycinamide (R04325, EC 2.1.2.2). Catalysed by phosphoribosylglycinamide formyltransferase 1: LZF87_04010. Alternatively: Formate + ATP + 5'-Phosphoribosylglycinamide <=> ADP + Orthophosphate + 5'-Phosphoribosyl-N-formylglycinamide (R06974, EC 6.3.1.21). Catalysed by phosphoribosylglycinamide formyltransferase 2: purT (LZF87_01225).
(4) 5'-Phosphoribosyl-N-formylglycinamide <=> 2-(Formamido)-N1-(5'-phosphoribosyl)acetamidine. ATP + 5'-Phosphoribosyl-N-formylglycinamide + L-Glutamine + H2O <=> ADP + Orthophosphate + 2-(Formamido)-N1-(5'-phosphoribosyl)acetamidine + L-Glutamate (R04463, EC 6.3.5.3). Catalysed by phosphoribosylformylglycinamidine synthase: purL (LZF87_08475).
(5) 2-(Formamido)-N1-(5'-phosphoribosyl)acetamidine <=> Aminoimidazole ribotide. ATP + 2-(Formamido)-N1-(5'-phosphoribosyl)acetamidine <=> ADP + Orthophosphate + Aminoimidazole ribotide (R04208, EC 6.3.3.1). Catalysed by phosphoribosylformylglycinamidine cyclo-ligase: LZF87_13625.
(6) Aminoimidazole ribotide <=> 5-Carboxyamino-1-(5-phospho-D-ribosyl)imidazole. ATP + Aminoimidazole ribotide + HCO3- <=> ADP + Orthophosphate + 5-Carboxyamino-1-(5-phospho-D-ribosyl)imidazole (R07404, EC 6.3.4.18). Catalysed by 5-(carboxyamino)imidazole ribonucleotide synthase: LZF87_06060.
(7) 5-Carboxyamino-1-(5-phospho-D-ribosyl)imidazole <=> 1-(5-Phospho-D-ribosyl)-5-amino-4-imidazolecarboxylate (R07405, EC 5.4.99.18). Catalysed by 5-(carboxyamino)imidazole ribonucleotide mutase: purE (LZF87_06055).
(8) 1-(5-Phospho-D-ribosyl)-5-amino-4-imidazolecarboxylate <=> 1-(5'-Phosphoribosyl)-5-amino-4-(N-succinocarboxamide)-imidazole. ATP + 1-(5-Phospho-D-ribosyl)-5-amino-4-imidazolecarboxylate + L-Aspartate <=> ADP + Orthophosphate + 1-(5'-Phosphoribosyl)-5-amino-4-(N-succinocarboxamide)-imidazole (R04591, EC 6.3.2.6). Catalysed by phosphoribosylaminoimidazole-succinocarboxamide synthase: LZF87_11235.
(9) 1-(5'-Phosphoribosyl)-5-amino-4-(N-succinocarboxamide)-imidazole <=> 1-(5'-Phosphoribosyl)-5-amino-4-imidazolecarboxamide. 1-(5'-Phosphoribosyl)-5-amino-4-(N-succinocarboxamide)-imidazole <=> Fumarate + 1-(5'-Phosphoribosyl)-5-amino-4-imidazolecarboxamide (R04559, EC 4.3.2.2). Catalysed by adenylosuccinate lyase: purB (LZF87_08215).
(10) 1-(5'-Phosphoribosyl)-5-amino-4-imidazolecarboxamide <=> 1-(5'-Phosphoribosyl)-5-formamido-4-imidazolecarboxamide. 10-Formyltetrahydrofolate + 1-(5'-Phosphoribosyl)-5-amino-4-imidazolecarboxamide <=> Tetrahydrofolate + 1-(5'-Phosphoribosyl)-5-formamido-4-imidazolecarboxamide (R04560, EC 2.1.2.3). Catalysed by phosphoribosylaminoimidazolecarboxamide formyltransferase / IMP cyclohydrolase: purH (LZF87_05270).
(11) 1-(5'-Phosphoribosyl)-5-formamido-4-imidazolecarboxamide <=> IMP. IMP + H2O <=> 1-(5'-Phosphoribosyl)-5-formamido-4-imidazolecarboxamide (R01127, EC 3.5.4.10). Catalysed by phosphoribosylaminoimidazolecarboxamide formyltransferase / IMP cyclohydrolase: purH.

[Heme biosynthesis, plants and bacteria, glutamate => heme (module M00121, complete in this genome)]
(1) L-Glutamate <=> L-Glutamyl-tRNA(Glu). tRNA(Glu) + L-Glutamate + ATP <=> L-Glutamyl-tRNA(Glu) + Diphosphate + AMP (R05578, EC 6.1.1.17). Catalysed by glutamyl-tRNA synthetase: gltX (LZF87_03165).
(2) L-Glutamyl-tRNA(Glu) <=> (S)-4-Amino-5-oxopentanoate. L-Glutamyl-tRNA(Glu) + NADPH + H+ <=> (S)-4-Amino-5-oxopentanoate + tRNA(Glu) + NADP+ (R04109, EC 1.2.1.70). Catalysed by glutamyl-tRNA reductase: hemA (LZF87_03750).
(3) (S)-4-Amino-5-oxopentanoate <=> 5-Aminolevulinate. 5-Aminolevulinate <=> (S)-4-Amino-5-oxopentanoate (R02272, EC 5.4.3.8). Catalysed by glutamate-1-semialdehyde 2,1-aminomutase: hemL (LZF87_00290).
(4) 5-Aminolevulinate <=> Porphobilinogen. 2 5-Aminolevulinate <=> Porphobilinogen + 2 H2O (R00036, EC 4.2.1.24). Catalysed by porphobilinogen synthase: hemB (LZF87_03725).
(5) Porphobilinogen <=> Hydroxymethylbilane. 4 Porphobilinogen + H2O <=> Hydroxymethylbilane + 4 Ammonia (R00084, EC 2.5.1.61). Catalysed by hydroxymethylbilane synthase: hemC (LZF87_03745).
(6) Hydroxymethylbilane <=> Uroporphyrinogen III. Hydroxymethylbilane <=> Uroporphyrinogen III + H2O (R03165, EC 4.2.1.75). Catalysed by uroporphyrinogen-III synthase: LZF87_03740, LZF87_04765.
(7) Uroporphyrinogen III <=> Coproporphyrinogen III. Uroporphyrinogen III <=> Coproporphyrinogen III + 4 CO2 (R03197, EC 4.1.1.37). Catalysed by uroporphyrinogen decarboxylase: hemE (LZF87_03735).
(8) Coproporphyrinogen III <=> Protoporphyrinogen IX. Coproporphyrinogen III + Oxygen <=> Protoporphyrinogen IX + 2 CO2 + 2 H2O (R03220, EC 1.3.3.3). Catalysed by coproporphyrinogen III oxidase: hemF (LZF87_03730). Alternatively: Coproporphyrinogen III + 2 S-Adenosyl-L-methionine <=> Protoporphyrinogen IX + 2 CO2 + 2 L-Methionine + 2 5'-Deoxyadenosine (R06895, EC 1.3.98.3). Catalysed by oxygen-independent coproporphyrinogen III oxidase: hemN (LZF87_08815).
(9) Protoporphyrinogen IX <=> Protoporphyrin. Protoporphyrinogen IX + 3 Acceptor <=> Protoporphyrin + 3 Reduced acceptor (R12605, EC 1.3.99.-). Catalysed by protoporphyrinogen IX oxidase: LZF87_03795.
(10) Protoporphyrin <=> Heme. Protoporphyrin + Fe2+ <=> Heme + 2 H+ (R00310, EC 4.98.1.1). Catalysed by protoporphyrin/coproporphyrin ferrochelatase: hemH (LZF87_03790).

[Histidine biosynthesis, PRPP => histidine (module M00026, complete in this genome)]
(1) 5-Phospho-alpha-D-ribose 1-diphosphate <=> 1-(5-Phospho-D-ribosyl)-ATP. 1-(5-Phospho-D-ribosyl)-ATP + Diphosphate <=> ATP + 5-Phospho-alpha-D-ribose 1-diphosphate (R01071, EC 2.4.2.17). Catalysed by ATP phosphoribosyltransferase: hisG (LZF87_10580).
(2) 1-(5-Phospho-D-ribosyl)-ATP <=> Phosphoribosyl-AMP. 1-(5-Phospho-D-ribosyl)-ATP + H2O <=> Phosphoribosyl-AMP + Diphosphate (R04035, EC 3.6.1.31). Catalysed by phosphoribosyl-AMP cyclohydrolase / phosphoribosyl-ATP pyrophosphohydrolase: hisIE (LZF87_10545).
(3) Phosphoribosyl-AMP <=> 5-(5-Phospho-D-ribosylaminoformimino)-1-(5-phosphoribosyl)-imidazole-4-carboxamide. Phosphoribosyl-AMP + H2O <=> 5-(5-Phospho-D-ribosylaminoformimino)-1-(5-phosphoribosyl)-imidazole-4-carboxamide (R04037, EC 3.5.4.19). Catalysed by phosphoribosyl-AMP cyclohydrolase / phosphoribosyl-ATP pyrophosphohydrolase: hisIE.
(4) 5-(5-Phospho-D-ribosylaminoformimino)-1-(5-phosphoribosyl)-imidazole-4-carboxamide <=> N-(5'-Phospho-D-1'-ribulosylformimino)-5-amino-1-(5''-phospho-D-ribosyl)-4-imidazolecarboxamide (R04640, EC 5.3.1.16). Catalysed by phosphoribosylformimino-5-aminoimidazole carboxamide ribotide isomerase: hisA (LZF87_10555).
(5) N-(5'-Phospho-D-1'-ribulosylformimino)-5-amino-1-(5''-phospho-D-ribosyl)-4-imidazolecarboxamide <=> D-erythro-1-(Imidazol-4-yl)glycerol 3-phosphate. N-(5'-Phospho-D-1'-ribulosylformimino)-5-amino-1-(5''-phospho-D-ribosyl)-4-imidazolecarboxamide + L-Glutamine <=> D-erythro-1-(Imidazol-4-yl)glycerol 3-phosphate + 1-(5'-Phosphoribosyl)-5-amino-4-imidazolecarboxamide + L-Glutamate (R04558, EC 4.3.2.10). Catalysed by imidazole glycerol-phosphate synthase subunit HisF: hisF (LZF87_10550); imidazole glycerol-phosphate synthase subunit HisH: hisH (LZF87_10560).
(6) D-erythro-1-(Imidazol-4-yl)glycerol 3-phosphate <=> 3-(Imidazol-4-yl)-2-oxopropyl phosphate. D-erythro-1-(Imidazol-4-yl)glycerol 3-phosphate <=> 3-(Imidazol-4-yl)-2-oxopropyl phosphate + H2O (R03457, EC 4.2.1.19). Catalysed by imidazoleglycerol-phosphate dehydratase / histidinol-phosphatase: hisB (LZF87_10565).
(7) 3-(Imidazol-4-yl)-2-oxopropyl phosphate <=> L-Histidinol phosphate. L-Histidinol phosphate + 2-Oxoglutarate <=> 3-(Imidazol-4-yl)-2-oxopropyl phosphate + L-Glutamate (R03243, EC 2.6.1.9). Catalysed by histidinol-phosphate aminotransferase: hisC (LZF87_10570).
(8) L-Histidinol phosphate <=> L-Histidinol. L-Histidinol phosphate + H2O <=> L-Histidinol + Orthophosphate (R03013, EC 3.1.3.15). Catalysed by imidazoleglycerol-phosphate dehydratase / histidinol-phosphatase: hisB.
(9) L-Histidinol <=> L-Histidinal. L-Histidinol + NAD+ <=> L-Histidinal + NADH + H+ (R03012, EC 1.1.1.23). Catalysed by histidinol dehydrogenase: hisD (LZF87_10575).
(10) L-Histidinal <=> L-Histidine. L-Histidinal + H2O + NAD+ <=> L-Histidine + NADH + H+ (R01163, EC 1.1.1.23). Catalysed by histidinol dehydrogenase: hisD.

[Lysine biosynthesis, DAP aminotransferase pathway, aspartate => lysine (module M00527, complete in this genome)]
(1) L-Aspartate <=> 4-Phospho-L-aspartate. ATP + L-Aspartate <=> ADP + 4-Phospho-L-aspartate (R00480, EC 2.7.2.4). Catalysed by aspartate kinase: LZF87_02110; bifunctional aspartokinase / homoserine dehydrogenase 1: thrA (LZF87_05475), thrA (LZF87_11985).
(2) 4-Phospho-L-aspartate <=> L-Aspartate 4-semialdehyde. L-Aspartate 4-semialdehyde + Orthophosphate + NADP+ <=> 4-Phospho-L-aspartate + NADPH + H+ (R02291, EC 1.2.1.11). Catalysed by aspartate-semialdehyde dehydrogenase: LZF87_04295.
(3) L-Aspartate 4-semialdehyde <=> (2S,4S)-4-Hydroxy-2,3,4,5-tetrahydrodipicolinate. L-Aspartate 4-semialdehyde + Pyruvate <=> (2S,4S)-4-Hydroxy-2,3,4,5-tetrahydrodipicolinate + H2O (R10147, EC 4.3.3.7). Catalysed by 4-hydroxy-tetrahydrodipicolinate synthase: dapA (LZF87_12300).
(4) (2S,4S)-4-Hydroxy-2,3,4,5-tetrahydrodipicolinate <=> 2,3,4,5-Tetrahydrodipicolinate. 2,3,4,5-Tetrahydrodipicolinate + NAD+ + H2O <=> (2S,4S)-4-Hydroxy-2,3,4,5-tetrahydrodipicolinate + NADH + H+ (R04198, EC 1.17.1.8). Catalysed by 4-hydroxy-tetrahydrodipicolinate reductase: dapB (LZF87_07040). Alternatively: 2,3,4,5-Tetrahydrodipicolinate + NADP+ + H2O <=> (2S,4S)-4-Hydroxy-2,3,4,5-tetrahydrodipicolinate + NADPH + H+ (R04199, EC 1.17.1.8). Catalysed by 4-hydroxy-tetrahydrodipicolinate reductase: dapB.
(5) 2,3,4,5-Tetrahydrodipicolinate <=> LL-2,6-Diaminoheptanedioate. LL-2,6-Diaminoheptanedioate + 2-Oxoglutarate <=> 2,3,4,5-Tetrahydrodipicolinate + L-Glutamate + H2O (R07613, EC 2.6.1.83). Catalysed by LL-diaminopimelate aminotransferase: LZF87_05525.
(6) LL-2,6-Diaminoheptanedioate <=> meso-2,6-Diaminoheptanedioate (R02735, EC 5.1.1.7). Catalysed by diaminopimelate epimerase: dapF (LZF87_00040).
(7) meso-2,6-Diaminoheptanedioate <=> L-Lysine. meso-2,6-Diaminoheptanedioate <=> L-Lysine + CO2 (R00451, EC 4.1.1.20). Catalysed by diaminopimelate decarboxylase: lysA (LZF87_13520).

[Deoxyribonucleotide biosynthesis, ADP/GDP/CDP/UDP => dATP/dGTP/dCTP/dUTP (module M00053, complete in this genome)]
(1) ADP <=> dADP. dADP + Thioredoxin disulfide + H2O <=> Thioredoxin + ADP (R02017, EC 1.17.4.1). Catalysed by ribonucleoside-diphosphate reductase alpha chain: LZF87_02045; ribonucleoside-diphosphate reductase beta chain: LZF87_02050.
(2) dADP <=> dATP. ATP + dADP <=> ADP + dATP (R01137, EC 2.7.4.6). Catalysed by nucleoside-diphosphate kinase: LZF87_07440.
(3) New starting compound: GDP <=> dGDP. dGDP + Thioredoxin disulfide + H2O <=> GDP + Thioredoxin (R02019, EC 1.17.4.1). Catalysed by ribonucleoside-diphosphate reductase alpha chain: LZF87_02045; ribonucleoside-diphosphate reductase beta chain: LZF87_02050.
(4) dGDP <=> dGTP. ATP + dGDP <=> ADP + dGTP (R01857, EC 2.7.4.6). Catalysed by nucleoside-diphosphate kinase: LZF87_07440.
(5) New starting compound: CDP <=> dCDP. dCDP + Thioredoxin disulfide + H2O <=> Thioredoxin + CDP (R02024, EC 1.17.4.1). Catalysed by ribonucleoside-diphosphate reductase alpha chain: LZF87_02045; ribonucleoside-diphosphate reductase beta chain: LZF87_02050.
(6) dCDP <=> dCTP. ATP + dCDP <=> ADP + dCTP (R02326, EC 2.7.4.6). Catalysed by nucleoside-diphosphate kinase: LZF87_07440.
(7) New starting compound: UDP <=> dUDP. dUDP + Thioredoxin disulfide + H2O <=> Thioredoxin + UDP (R02018, EC 1.17.4.1). Catalysed by ribonucleoside-diphosphate reductase alpha chain: LZF87_02045; ribonucleoside-diphosphate reductase beta chain: LZF87_02050.
(8) dUDP <=> dUTP. ATP + dUDP <=> ADP + dUTP (R02331, EC 2.7.4.6). Catalysed by nucleoside-diphosphate kinase: LZF87_07440.

[Siroheme biosynthesis, glutamyl-tRNA => siroheme (module M00846, complete in this genome)]
(1) L-Glutamyl-tRNA(Glu) <=> (S)-4-Amino-5-oxopentanoate. Reaction R04109 (hemA), as in step 2 of module M00121.
(2) (S)-4-Amino-5-oxopentanoate <=> 5-Aminolevulinate. Reaction R02272 (hemL), as in step 3 of module M00121.
(3) 5-Aminolevulinate <=> Porphobilinogen. Reaction R00036 (hemB), as in step 4 of module M00121.
(4) Porphobilinogen <=> Hydroxymethylbilane. Reaction R00084 (hemC), as in step 5 of module M00121.
(5) Hydroxymethylbilane <=> Uroporphyrinogen III. Reaction R03165 (LZF87_03740, LZF87_04765), as in step 6 of module M00121.
(6) Uroporphyrinogen III <=> Precorrin 2. 2 S-Adenosyl-L-methionine + Uroporphyrinogen III <=> 2 S-Adenosyl-L-homocysteine + Precorrin 2 (R03194, EC 2.1.1.107). Catalysed by uroporphyrin-III C-methyltransferase / precorrin-2 dehydrogenase / sirohydrochlorin ferrochelatase: cobA (LZF87_08690).
(7) Precorrin 2 <=> Sirohydrochlorin. Precorrin 2 + NAD+ <=> Sirohydrochlorin + NADH + H+ (R03947, EC 1.3.1.76). Catalysed by uroporphyrin-III C-methyltransferase / precorrin-2 dehydrogenase / sirohydrochlorin ferrochelatase: cobA.
(8) Sirohydrochlorin <=> Siroheme. Siroheme + 2 H+ <=> Fe2+ + Sirohydrochlorin (R02864, EC 4.99.1.4). Catalysed by uroporphyrin-III C-methyltransferase / precorrin-2 dehydrogenase / sirohydrochlorin ferrochelatase: cobA.

[Citrate cycle, first carbon oxidation, oxaloacetate => 2-oxoglutarate (module M00010, complete in this genome)]
(1) Oxaloacetate + Acetyl-CoA <=> Citrate. Citrate + CoA <=> Acetyl-CoA + H2O + Oxaloacetate (R00351, EC 2.3.3.1). Catalysed by citrate synthase: LZF87_06350.
(2) Citrate <=> Isocitrate. Citrate <=> cis-Aconitate + H2O (R01325, EC 4.2.1.3). Catalysed by aconitate hydratase: LZF87_00080; aconitate hydratase 2 / 2-methylisocitrate dehydratase: LZF87_00085. Then: Isocitrate <=> cis-Aconitate + H2O (R01900, EC 4.2.1.3). Catalysed by aconitate hydratase: LZF87_00080; aconitate hydratase 2 / 2-methylisocitrate dehydratase: LZF87_00085. Alternatively: Citrate <=> Isocitrate (R01324, EC 4.2.1.3). Catalysed by aconitate hydratase: LZF87_00080; aconitate hydratase 2 / 2-methylisocitrate dehydratase: LZF87_00085.
(3) Isocitrate <=> 2-Oxoglutarate. Isocitrate + NADP+ <=> Oxalosuccinate + NADPH + H+ (R01899, EC 1.1.1.42). Catalysed by isocitrate dehydrogenase: LZF87_13430. Then: Oxalosuccinate <=> 2-Oxoglutarate + CO2 (R00268, EC 1.1.1.42). Catalysed by isocitrate dehydrogenase: LZF87_13430. Alternatively: Isocitrate + NADP+ <=> 2-Oxoglutarate + CO2 + NADPH + H+ (R00267, EC 1.1.1.42). Catalysed by isocitrate dehydrogenase: LZF87_13430.

[Tryptophan biosynthesis, chorismate => tryptophan (module M00023, complete in this genome)]
(1) Chorismate <=> Anthranilate. Chorismate + Ammonia <=> Anthranilate + Pyruvate + H2O (R00985, EC 4.1.3.27). Catalysed by anthranilate synthase component I: LZF87_08640; anthranilate synthase component II: LZF87_08635. Alternatively: Chorismate + L-Glutamine <=> Anthranilate + Pyruvate + L-Glutamate (R00986, EC 4.1.3.27). Catalysed by anthranilate synthase component I: LZF87_08640; anthranilate synthase component II: LZF87_08635.
(2) Anthranilate <=> N-(5-Phospho-D-ribosyl)anthranilate. N-(5-Phospho-D-ribosyl)anthranilate + Diphosphate <=> Anthranilate + 5-Phospho-alpha-D-ribose 1-diphosphate (R01073, EC 2.4.2.18). Catalysed by anthranilate phosphoribosyltransferase: trpD (LZF87_08630).
(3) N-(5-Phospho-D-ribosyl)anthranilate <=> 1-(2-Carboxyphenylamino)-1-deoxy-D-ribulose 5-phosphate (R03509, EC 5.3.1.24). Catalysed by phosphoribosylanthranilate isomerase: LZF87_08620.
(4) 1-(2-Carboxyphenylamino)-1-deoxy-D-ribulose 5-phosphate <=> Indoleglycerol phosphate. 1-(2-Carboxyphenylamino)-1-deoxy-D-ribulose 5-phosphate <=> Indoleglycerol phosphate + CO2 + H2O (R03508, EC 4.1.1.48). Catalysed by indole-3-glycerol phosphate synthase: trpC (LZF87_08625).
(5) Indoleglycerol phosphate <=> L-Tryptophan. L-Serine + Indoleglycerol phosphate <=> L-Tryptophan + D-Glyceraldehyde 3-phosphate + H2O (R02722, EC 4.2.1.20). Catalysed by tryptophan synthase alpha chain: trpA (LZF87_08610); tryptophan synthase beta chain: trpB (LZF87_08615).

[Threonine biosynthesis, aspartate => homoserine => threonine (module M00018, complete in this genome)]
(1) L-Aspartate <=> 4-Phospho-L-aspartate. Reaction R00480 (LZF87_02110, thrA), as in step 1 of module M00527.
(2) 4-Phospho-L-aspartate <=> L-Aspartate 4-semialdehyde. Reaction R02291 (LZF87_04295), as in step 2 of module M00527.
(3) L-Aspartate 4-semialdehyde <=> L-Homoserine. L-Homoserine + NAD+ <=> L-Aspartate 4-semialdehyde + NADH + H+ (R01773, EC 1.1.1.3). Catalysed by bifunctional aspartokinase / homoserine dehydrogenase 1: thrA. Alternatively: L-Homoserine + NADP+ <=> L-Aspartate 4-semialdehyde + NADPH + H+ (R01775, EC 1.1.1.3). Catalysed by bifunctional aspartokinase / homoserine dehydrogenase 1: thrA.
(4) L-Homoserine <=> O-Phospho-L-homoserine. ATP + L-Homoserine <=> ADP + O-Phospho-L-homoserine (R01771, EC 2.7.1.39). Catalysed by homoserine kinase: LZF87_11990.
(5) O-Phospho-L-homoserine <=> L-Threonine. O-Phospho-L-homoserine + H2O <=> L-Threonine + Orthophosphate (R01466, EC 4.2.3.1). Catalysed by threonine synthase: thrC (LZF87_11995).

[Guanine ribonucleotide biosynthesis, IMP => GDP,GTP (module M00050, complete in this genome)]
(1) IMP <=> Xanthosine 5'-phosphate. IMP + NAD+ + H2O <=> Xanthosine 5'-phosphate + NADH + H+ (R01130, EC 1.1.1.205). Catalysed by IMP dehydrogenase: guaB (LZF87_08195).
(2) Xanthosine 5'-phosphate <=> GMP. ATP + Xanthosine 5'-phosphate + Ammonia <=> AMP + Diphosphate + GMP (R01230, EC 6.3.5.2). Catalysed by GMP synthase (glutamine-hydrolysing): guaA (LZF87_13585). Alternatively: ATP + Xanthosine 5'-phosphate + L-Glutamine + H2O <=> AMP + Diphosphate + GMP + L-Glutamate (R01231, EC 6.3.5.2). Catalysed by GMP synthase (glutamine-hydrolysing): guaA.
(3) GMP <=> GDP. ATP + GMP <=> ADP + GDP (R00332, EC 2.7.4.8). Catalysed by guanylate kinase: gmk (LZF87_02775).
(4) GDP <=> GTP. ATP + GDP <=> ADP + GTP (R00330, EC 2.7.4.6). Catalysed by nucleoside-diphosphate kinase: LZF87_07440.

[Pyrimidine ribonucleotide biosynthesis, UMP => UDP/UTP,CDP/CTP (module M00052, complete in this genome)]
(1) UMP <=> UDP. ATP + UMP <=> ADP + UDP (R00158, EC 2.7.4.22). Catalysed by uridylate kinase: pyrH (LZF87_04695).
(2) UDP <=> UTP. ATP + UDP <=> ADP + UTP (R00156, EC 2.7.4.6). Catalysed by nucleoside-diphosphate kinase: LZF87_07440.
(3) UTP <=> CTP. ATP + UTP + Ammonia <=> ADP + Orthophosphate + CTP (R00571, EC 6.3.4.2). Catalysed by CTP synthase: LZF87_13565. Alternatively: ATP + UTP + L-Glutamine + H2O <=> ADP + Orthophosphate + CTP + L-Glutamate (R00573, EC 6.3.4.2). Catalysed by CTP synthase: LZF87_13565.
(4) CTP <=> CDP. ATP + CDP <=> ADP + CTP (R00570, EC 2.7.4.6). Catalysed by nucleoside-diphosphate kinase: LZF87_07440.

[NAD biosynthesis, aspartate => quinolinate => NAD (module M00115, complete in this genome)]
(1) L-Aspartate <=> Iminoaspartate. L-Aspartate + Oxygen <=> Iminoaspartate + Hydrogen peroxide (R00481, EC 1.4.3.16). Catalysed by L-aspartate oxidase: nadB (LZF87_00660).
(2) Iminoaspartate <=> Quinolinate. Quinolinate + 2 H2O + Orthophosphate <=> Iminoaspartate + Glycerone phosphate (R04292, EC 2.5.1.72). Catalysed by quinolinate synthase: nadA (LZF87_00655).
(3) Quinolinate <=> Nicotinate D-ribonucleotide. Nicotinate D-ribonucleotide + Diphosphate + CO2 <=> Quinolinate + 5-Phospho-alpha-D-ribose 1-diphosphate (R03348, EC 2.4.2.19). Catalysed by nicotinate-nucleotide pyrophosphorylase (carboxylating): nadC (LZF87_12380).
(4) Nicotinate D-ribonucleotide <=> Deamino-NAD+. ATP + Nicotinate D-ribonucleotide <=> Diphosphate + Deamino-NAD+ (R03005, EC 2.7.7.18). Catalysed by nicotinate-nucleotide adenylyltransferase: LZF87_02780.
(5) Deamino-NAD+ <=> NAD+. ATP + Deamino-NAD+ + Ammonia <=> AMP + Diphosphate + NAD+ (R00189, EC 6.3.1.5). Catalysed by NAD+ synthase: nadE (LZF87_01025).

[Pentose phosphate pathway, non-oxidative phase, fructose-6P => ribose-5P (module M00007, complete in this genome)]
(1) D-Fructose 6-phosphate + D-Glyceraldehyde 3-phosphate <=> D-Erythrose 4-phosphate + D-Xylulose 5-phosphate (R01067, EC 2.2.1.1). Catalysed by transketolase: LZF87_14010, LZF87_14015.
(2) D-Erythrose 4-phosphate + D-Fructose 6-phosphate <=> Sedoheptulose 7-phosphate + D-Glyceraldehyde 3-phosphate. Sedoheptulose 7-phosphate + D-Glyceraldehyde 3-phosphate <=> D-Erythrose 4-phosphate + D-Fructose 6-phosphate (R08575, EC 2.2.1.2). Catalysed by transaldolase: fsa (LZF87_10970).
(3) Sedoheptulose 7-phosphate + D-Glyceraldehyde 3-phosphate <=> D-Ribose 5-phosphate + D-Xylulose 5-phosphate (R01641, EC 2.2.1.1). Catalysed by transketolase: LZF87_14010, LZF87_14015.
(4) D-Xylulose 5-phosphate <=> D-Ribulose 5-phosphate. D-Ribulose 5-phosphate <=> D-Xylulose 5-phosphate (R01529, EC 5.1.3.1). Catalysed by ribulose-phosphate 3-epimerase: rpe (LZF87_00900).
(5) D-Ribulose 5-phosphate <=> D-Ribose 5-phosphate. D-Ribose 5-phosphate <=> D-Ribulose 5-phosphate (R01056, EC 5.3.1.6). Catalysed by ribose 5-phosphate isomerase B: rpiB (LZF87_03240).

[Coenzyme A biosynthesis, pantothenate => CoA (module M00120, complete in this genome)]
(1) Pantothenate <=> D-4'-Phosphopantothenate. ATP + Pantothenate <=> ADP + D-4'-Phosphopantothenate (R03018, EC 2.7.1.33). Catalysed by type III pantothenate kinase: LZF87_05145.
(2) D-4'-Phosphopantothenate <=> (R)-4'-Phosphopantothenoyl-L-cysteine. CTP + D-4'-Phosphopantothenate + L-Cysteine <=> CMP + Diphosphate + (R)-4'-Phosphopantothenoyl-L-cysteine (R04231, EC 6.3.2.5). Catalysed by phosphopantothenoylcysteine decarboxylase / phosphopantothenate---cysteine ligase: coaBC (LZF87_12280).
(3) (R)-4'-Phosphopantothenoyl-L-cysteine <=> Pantetheine 4'-phosphate. (R)-4'-Phosphopantothenoyl-L-cysteine <=> Pantetheine 4'-phosphate + CO2 (R03269, EC 4.1.1.36). Catalysed by phosphopantothenoylcysteine decarboxylase / phosphopantothenate---cysteine ligase: coaBC.
(4) Pantetheine 4'-phosphate <=> Dephospho-CoA. ATP + Pantetheine 4'-phosphate <=> Diphosphate + Dephospho-CoA (R03035, EC 2.7.7.3). Catalysed by pantetheine-phosphate adenylyltransferase: coaD (LZF87_08135).
(5) Dephospho-CoA <=> CoA. ATP + Dephospho-CoA <=> ADP + CoA (R00130, EC 2.7.1.24). Catalysed by dephospho-CoA kinase: coaE (LZF87_12250).

[Biotin biosynthesis, pimeloyl-ACP/CoA => biotin (module M00123, complete in this genome)]
(1) Pimeloyl-[acyl-carrier protein] <=> 8-Amino-7-oxononanoate. Pimeloyl-[acyl-carrier protein] + L-Alanine <=> 8-Amino-7-oxononanoate + Acyl-carrier protein + CO2 (R10124, EC 2.3.1.47). Catalysed by 8-amino-7-oxononanoate synthase: LZF87_02350.
(2) New starting compound: Pimeloyl-CoA <=> 8-Amino-7-oxononanoate. Pimeloyl-CoA + L-Alanine <=> 8-Amino-7-oxononanoate + CoA + CO2 (R03210, EC 2.3.1.47). Catalysed by 8-amino-7-oxononanoate synthase: LZF87_02350.
